# Atrazine degradation - Burkholderia sp. JP2-270
KEGG pathway burk00791
Organism: Burkholderia sp. JP2-270 (Prokaryotes > Bacteria > Betaproteobacteria > Burkholderia)
Genes are placed on KEGG's reference pathway by orthology. The organism may not use every step.
Class: Metabolism > Xenobiotics biodegradation and metabolism

Reactions:
* Urea => CO2. Urea + H2O <=> CO2 + 2 Ammonia (R00131, EC 3.5.1.5). Catalysed by urease subunit alpha: ureC (DM992_17110); urease subunit beta: DM992_17105; urease subunit gamma: ureA (DM992_17100).
* Urea => Urea-1-carboxylate. ATP + Urea + HCO3- <=> ADP + Orthophosphate + Urea-1-carboxylate (R00774, EC 6.3.4.6). Catalysed by urea/guanidine carboxylase: DM992_41370, uca (DM992_33520).
* Urea-1-carboxylate => CO2. Urea-1-carboxylate + H2O <=> 2 CO2 + 2 Ammonia (R00005, EC 3.5.1.54). Catalysed by allophanate hydrolase: atzF (DM992_33515).
* Urea => HCO3-. Urea + 2 H2O <=> HCO3- + 2 Ammonia (R13420, EC 3.5.1.5). Catalysed by urease subunit alpha: ureC; urease subunit beta: DM992_17105; urease subunit gamma: ureA.
* ATP + Guanidine + HCO3- <=> ADP + Orthophosphate + Carboxyguanidine (R13626, EC 6.3.4.26). Catalysed by urea/guanidine carboxylase: DM992_41370, uca.
